B_longum_NCC2705 (cumbof/muODE): pyrimidine ribonucleosides salvage III
Organism: an organism or community that the file does not name
6 reactions and 5 genes.

1. Uridine ribohydrolase (rxn00797_c0), EC 3.2.2.3
   H2O + Uridine ⇌ Uracil + D-Ribose  (cytosol)
   Genes: NC_004307_2_102 or NC_004307_2_1032 or NC_004307_2_1240 or NC_004307_2_1788

2. Uridine ribohydrolase (rxn15118_c0), EC 3.2.2.3
   H2O + Uridine ⇌ Uracil + beta-D-Ribofuranose  (cytosol)
   Genes: NC_004307_2_102 or NC_004307_2_1032 or NC_004307_2_1240 or NC_004307_2_1788

3. Cytidine ribohydrolase (rxn01541_c0), EC 3.2.2.3
   H2O + Cytidine ⇌ Cytosine + D-Ribose  (cytosol)
   Genes: NC_004307_2_102 or NC_004307_2_1032 or NC_004307_2_1240 or NC_004307_2_1788

4. Cytosine aminohydrolase (rxn00717_c0), EC 3.5.4.1
   H+ + H2O + Cytosine → NH3 + Uracil  (cytosol)
   Genes: NC_004307_2_11

5. 5-Methylcytosine aminohydrolase (rxn01025_c0), EC 3.5.4.1
   H+ + H2O + 5-Methylcytosine → NH3 + Thymine  (cytosol)
   Genes: NC_004307_2_11

6. Creatinine iminohydrolase (rxn02090_c0), EC 3.5.4.1
   H+ + H2O + Creatinine → NH3 + N-Methylhydantoin  (cytosol)
   Genes: NC_004307_2_11